Fatty Acid Degradation in Vibrio vulnificus YJ016
Subsystem of Vibrio vulnificus YJ016 (ModelSEED/ProjectNotebooks), a genome-scale metabolic model of Vibrio vulnificus YJ016. It holds 5 reactions and 8 genes.
The model file names no subsystems; reactions are grouped by the subsystem or pathway that their identifiers have in BiGG, VMH, KEGG or MetaCyc, so a group may be only a fragment of its pathway.

- 2 Acetyl-CoA <-> CoA + Acetoacetyl-CoA in the cytosol. Acetyl-CoA:acetyl-CoA C-acetyltransferase (EC 2.3.1.9), encoded by peg_2509 or peg_5344 or peg_97 or peg_4537.
- (S)-3-Hydroxybutyryl-CoA + NAD <-> H+ + NADH + Acetoacetyl-CoA in the cytosol. (S)-3-Hydroxybutanoyl-CoA:NAD+ oxidoreductase (EC 1.1.1.211, 1.1.1.35), encoded by peg_98 or peg_4366 or peg_2508.
- (S)-3-Hydroxybutyryl-CoA <-> (R)-3-Hydroxybutanoyl-CoA in the cytosol. (S)-3-Hydroxybutanoyl-CoA 3-epimerase (EC 5.1.2.3), encoded by peg_98 or peg_2508.
- (S)-3-Hydroxybutyryl-CoA <-> Crotonyl-CoA + H2O in the cytosol. (S)-3-Hydroxybutanoyl-CoA hydro-lyase (EC 4.2.1.-, 4.2.1.17, 4.2.1.55), encoded by peg_98 or peg_2508.
- Butyryl-CoA + FAD <-> Crotonyl-CoA + FADH2 in the cytosol. Butanoyl-CoA:oxygen 2-oxidoreductase (EC 1.3.3.6, 1.3.8.1, 1.3.99.-), encoded by peg_5073.